One subsystem of KBase model GCF_000313635.1, a genome-scale metabolic model of Mesomycoplasma hyorhinis SK76: 3 reactions.
The model file names no subsystems; reactions are grouped by the subsystem or pathway that their identifiers have in BiGG, VMH, KEGG or MetaCyc, so a group may be only a fragment of its pathway.

1. D-threo-2,4-diaminopentanoate:NAD+ oxidoreductase (deaminating), EC 1.4.1.12
   NADH + NH3 + H+ + 2-Amino-4-oxopentanoate -> H2O + NAD + 2,4-Diaminopentanoate  (cytosol)

2. D-Ornithine 4,5-aminomutase, EC 5.4.3.5
   2,4-Diaminopentanoate -> D-Ornithine  (cytosol)

3. ornithine racemase, EC 5.1.1.10, 5.1.1.12, 5.1.1.9
   D-Ornithine -> Ornithine  (cytosol)

Subsystem: D-Arginine and D-ornithine metabolism